Drug metabolism in Escherichia coli 99 0815 (part 2 of 2)
Subsystem of AGORA2 Escherichia coli 99 0815, a genome-scale metabolic model of Escherichia coli 99 0815, version 2.01. It holds 184 reactions and 5 genes.

94. M2 Glucuronide beta-glucuronidase (GMFL_MII_GLC_GLCAASE)
   M2 Glucuronide + H2O → D-glucuronate + Gemfibrozil M2 (Benzyl Alcohol Metabolite) + H+  (cytosol)
   Genes: 1005433.3.1914_56.peg or 1005433.3.1915_56.peg

95. M1 Glucuronide beta-glucuronidase (GMFL_MI_GLC_GLCAASE)
   M1 Glucuronide + H2O → D-glucuronate + Gemfibrozil M1 (4-Ring Hydroxylated Metabolite) + H+  (cytosol)
   Genes: 1005433.3.1914_56.peg or 1005433.3.1915_56.peg

96. glucuronide-thiomethyl-acetaminophen conjugate beta-glucuronidase (GTACMP_GLCAASE)
   glucuronide-thiomethyl-acetaminophen conjugate + H2O → D-glucuronate + thiomethyl-conjugate-acetaminophen  (cytosol)
   Genes: 1005433.3.1914_56.peg or 1005433.3.1915_56.peg

97. H+/K+ Gastric/Non-Gastric P-ATPase And ABC ATPase, periplasmatic (HKtpp), EC 3.6.3.10, 3.6.3.12
   ATP [cytosol] + H2O [cytosol] + potassium [periplasm] → ADP [cytosol] + H+ [periplasm] + potassium [cytosol] + phosphate [cytosol]

98. Hesperetin 3 7-Diglucuronide beta-glucuronidase (HST_37_DIGLC_GLCAASE)
   H2O + Hesperetin 3,7-Diglucuronide → D-glucuronate + Hesperetin 7-O-Glucuronide (Aglycone Of Hesperidin)  (cytosol)
   Genes: 1005433.3.1914_56.peg or 1005433.3.1915_56.peg

99. Hesperetin 7-O-Glucuronide (Aglycone Of Hesperidin) beta-glucuronidase (HST_7_GLC_GLCAASE)
   H2O + Hesperetin 7-O-Glucuronide (Aglycone Of Hesperidin) → D-glucuronate + Hesperetin  (cytosol)
   Genes: 1005433.3.1914_56.peg or 1005433.3.1915_56.peg

100. Hesperetin 3 7-Diglucuronide beta-glucuronidase (HST_37_DIGLC_GLCAASE2)
   H2O + Hesperetin 3,7-Diglucuronide → D-glucuronate + Hesperetin 3-O-Glucuronide (Aglycone Of Hesperidin)  (cytosol)
   Genes: 1005433.3.1914_56.peg or 1005433.3.1915_56.peg

101. Hesperetin 3-O-Glucuronide (Aglycone Of Hesperidin) beta-glucuronidase (HST_3_GLC_GLCAASE)
   H2O + Hesperetin 3-O-Glucuronide (Aglycone Of Hesperidin) → D-glucuronate + Hesperetin  (cytosol)
   Genes: 1005433.3.1914_56.peg or 1005433.3.1915_56.peg

102. Hesperetin 3-O-Glucuronide 7-Sulfate beta-glucuronidase (HST_3GLC_7S_GLCAASE)
   H2O + Hesperetin 3-O-Glucuronide 7-Sulfate → D-glucuronate + H+ + Hesperetin 7-O-Sulfate  (cytosol)
   Genes: 1005433.3.1914_56.peg or 1005433.3.1915_56.peg

103. Hesperetin 7-O-Glucuronide 3-Sulfate beta-glucuronidase (HST_7GLC_3S_GLCAASE)
   H2O + Hesperetin 7-O-Glucuronide 3-Sulfate → D-glucuronate + H+ + Hesperetin 3-O-Sulfate  (cytosol)
   Genes: 1005433.3.1914_56.peg or 1005433.3.1915_56.peg

104. ibuprofen acyl glucuronide beta-glucuronidase (IBUPGLUC_GLCAASE)
   H2O + ibuprofen acyl glucuronide → D-glucuronate + H+ + ibuprofen-S  (cytosol)
   Genes: 1005433.3.1914_56.peg or 1005433.3.1915_56.peg

105. Indomethacin Glucuronide beta-glucuronidase (IMN_GLC_GLCAASE)
   H2O + Indomethacin Glucuronide → D-glucuronate + H+ + Indomethacin  (cytosol)
   Genes: 1005433.3.1914_56.peg or 1005433.3.1915_56.peg

106. Indanyl Glucuronide M1 beta-glucuronidase (INV_M1_GLCAASE)
   H2O + Indanyl Glucuronide M1 → D-glucuronate + H+ + Indinavir  (cytosol)
   Genes: 1005433.3.1914_56.peg or 1005433.3.1915_56.peg

107. 5-aminosalicylic acid acetylation (ISNZDAc)
   Acetyl-CoA + Isoniazid ⇌ N-Acetylisoniazid + CoA  (cytosol)
   Genes: 1005433.3.1751_48.peg or 1005433.3.1752_48.peg

108. Isosorbide 5-Mononitrate 2-Beta-D-Glucuronide beta-glucuronidase (ISOSORBIDE_5MN_GLC_GLCAASE)
   H2O + Isosorbide 5-Mononitrate 2-Beta-D-Glucuronide → D-glucuronate + Isosorbide 5-Mononitrate  (cytosol)
   Genes: 1005433.3.1914_56.peg or 1005433.3.1915_56.peg

109. Ketoprofen Glucuronide beta-glucuronidase (KPROFEN_GLC_GLCAASE)
   H2O + Ketoprofen Glucuronide → D-glucuronate + H+ + Ketoprofen (2-(3-Benzoylphenyl)Propionic Acid)  (cytosol)
   Genes: 1005433.3.1914_56.peg or 1005433.3.1915_56.peg

110. Losartan-N1-glucuronide beta-glucuronidase (LSTN1GLUC_GLCAASE)
   H2O + Losartan-N1-glucuronide → D-glucuronate + H+ + Losartan  (cytosol)
   Genes: 1005433.3.1914_56.peg or 1005433.3.1915_56.peg

111. Losartan-M4 (glucuronide derivative) beta-glucuronidase (LSTNM4_GLCAASE)
   H2O + Losartan-M4 (glucuronide derivative) → D-glucuronate + H+ + Losartan-E3174/ losartan-M6  (cytosol)
   Genes: 1005433.3.1914_56.peg or 1005433.3.1915_56.peg

112. Losartan-N2-glucuronide / Losartan-M7 beta-glucuronidase (LSTNM7_GLCAASE)
   H2O + Losartan-N2-glucuronide / Losartan-M7 → D-glucuronate + H+ + Losartan  (cytosol)
   Genes: 1005433.3.1914_56.peg or 1005433.3.1915_56.peg

113. Midazolam-glucuronide beta-glucuronidase (MDZGLC_GLCAASE)
   H2O + Midazolam-Glucuronide → D-glucuronate + H+ + Midazolam  (cytosol)
   Genes: 1005433.3.1914_56.peg or 1005433.3.1915_56.peg

114. Midazolam Glucuronide beta-glucuronidase (MDZ_GLC_GLCAASE)
   H2O + Midazolam Glucuronide → D-glucuronate + Midazolam  (cytosol)
   Genes: 1005433.3.1914_56.peg or 1005433.3.1915_56.peg

115. Misonidazole Glucuronide beta-glucuronidase (MISO_GLC_GLCAASE)
   H2O + Misonidazole Glucuronide → D-glucuronate + Misonidazole  (cytosol)
   Genes: 1005433.3.1914_56.peg or 1005433.3.1915_56.peg

116. Morphine 3-Glucuronide beta-glucuronidase (MRPHN_3GLC_GLCAASE)
   H2O + Morphine 3-Glucuronide → D-glucuronate + H+ + Morphine  (cytosol)
   Genes: 1005433.3.1914_56.peg or 1005433.3.1915_56.peg

117. Morphine 6-Glucuronide beta-glucuronidase (MRPHN_6GLC_GLCAASE)
   H2O + Morphine 6-Glucuronide → D-glucuronate + H+ + Morphine  (cytosol)
   Genes: 1005433.3.1914_56.peg or 1005433.3.1915_56.peg

118. Metronidazole Beta-D-Glucuronide beta-glucuronidase (MTZ_GLC_GLCAASE)
   H2O + Metronidazole Beta-D-Glucuronide → D-glucuronate + Metronidazole  (cytosol)
   Genes: 1005433.3.1914_56.peg or 1005433.3.1915_56.peg

119. Nisoldipine (M5) Glucuronide beta-glucuronidase (NSLDP_M5_GLC_GLCAASE)
   H2O + Nisoldipine (M5) Glucuronide → D-glucuronate + H+ + Nisoldipine (M5)  (cytosol)
   Genes: 1005433.3.1914_56.peg or 1005433.3.1915_56.peg

120. Norverapamil Glucuronide beta-glucuronidase (NVERP_GLC_GLCAASE)
   H2O + H+ + Norverapamil Glucuronide → D-glucuronate + Norverapamil  (cytosol)
   Genes: 1005433.3.1914_56.peg or 1005433.3.1915_56.peg

121. beta-glucuronidase reaction product export Norverapamil, periplasmatic (NVERPtepp)
   Norverapamil [cytosol] → Norverapamil [periplasm]

122. Nitrazepam Microbiota nitroreduction, periplasmatic (NZP_NRepp)
   3 H+ [periplasm] + 3 NADPH [cytosol] + Nitrazepam, Benzalin, Neozepam [periplasm] ⇌ 7-Amino Nitrozepam [periplasm] + 2 H2O [periplasm] + 3 NADP+ [cytosol]

123. N-Hydroxylated Phenacetin Glucuronide beta-glucuronidase (N_OH_PHTN_GLC_GLCAASE)
   N-Hydroxylated Phenacetin Glucuronide + H2O → N-Hydroxylated Phenacetin + D-glucuronate  (cytosol)
   Genes: 1005433.3.1914_56.peg or 1005433.3.1915_56.peg

124. O-Desmethylepigalantamine Glucuronide beta-glucuronidase (ODSM_EGLTMN_GLC_GLCAASE)
   H2O + O-Desmethylepigalantamine Glucuronide → D-glucuronate + O-Desmethylepigalantamine  (cytosol)
   Genes: 1005433.3.1914_56.peg or 1005433.3.1915_56.peg

125. O-Desmethylgalantamine Glucuronide beta-glucuronidase (ODSM_GLTMN_GLC_GLCAASE)
   H2O + O-Desmethylgalantamine Glucuronide → D-glucuronate + O-Desmethylgalantamine  (cytosol)
   Genes: 1005433.3.1914_56.peg or 1005433.3.1915_56.peg

126. Etravarine Monohydroxylated Glucuronide (M7) beta-glucuronidase (OH_ETR_GLC_GLCAASE)
   H2O + Etravarine Monohydroxylated Glucuronide (M7) → D-glucuronate + H+ + Etravarine Monohydroxylated (M1, M2, M3)  (cytosol)
   Genes: 1005433.3.1914_56.peg or 1005433.3.1915_56.peg

127. Phenobarbital O-Glucuronide beta-glucuronidase (OH_PBL_GLC_GLCAASE)
   H2O + Phenobarbital O-Glucuronide → D-glucuronate + P-Hydroxyphenobarbital  (cytosol)
   Genes: 1005433.3.1914_56.peg or 1005433.3.1915_56.peg

128. 3-(3-Hydroxyphenyl)Propionate Glucuronide beta-glucuronidase (PHPPA_GLC_GLCAASE)
   H2O + 3-(3-Hydroxyphenyl)Propionate Glucuronide → D-glucuronate + p-hydroxyphenylpropionic acid  (cytosol)
   Genes: 1005433.3.1914_56.peg or 1005433.3.1915_56.peg

129. Phenacetin Glucuronide beta-glucuronidase (PHTN_GLC_GLCAASE)
   H2O + Phenacetin Glucuronide → N-Hydroxylated Phenacetin + D-glucuronate  (cytosol)
   Genes: 1005433.3.1914_56.peg or 1005433.3.1915_56.peg

130. Probenecid Acyl Beta-D-Glucuronide beta-glucuronidase (PROB_GLC_GLCAASE)
   H2O + Probenecid Acyl Beta-D-Glucuronide → D-glucuronate + H+ + Probenecid  (cytosol)
   Genes: 1005433.3.1914_56.peg or 1005433.3.1915_56.peg

131. Prontosil Glucuronide beta-glucuronidase (PRONT_GLC_GLCAASE)
   H2O + Prontosil Glucuronide → D-glucuronate + Prontosil  (cytosol)
   Genes: 1005433.3.1914_56.peg or 1005433.3.1915_56.peg

132. Propranolol Glucuronide beta-glucuronidase (PROPL_GLC_GLCAASE)
   H2O + Propranolol Glucuronide → D-glucuronate + Propranolol  (cytosol)
   Genes: 1005433.3.1914_56.peg or 1005433.3.1915_56.peg

133. Paroxetine Mii Glucuronide beta-glucuronidase (PRX_MII_GLC_GLCAASE)
   H2O + Paroxetine Mii Glucuronide → D-glucuronate + H+ + Paroxetine Mii  (cytosol)
   Genes: 1005433.3.1914_56.peg or 1005433.3.1915_56.peg

134. Paroxetine Mi Glucuronide beta-glucuronidase (PRX_MI_GLC_GLCAASE)
   H2O + Paroxetine Mi Glucuronide → D-glucuronate + H+ + Paroxetine Mi  (cytosol)
   Genes: 1005433.3.1914_56.peg or 1005433.3.1915_56.peg

135. pitavastatin-glucuronide beta-glucuronidase (PTVSTGLUC_GLCAASE)
   2 H2O + pitavastatin-glucuronide → 2 D-glucuronate + 2 H+ + pitavastatin  (cytosol)
   Genes: 1005433.3.1914_56.peg or 1005433.3.1915_56.peg

136. pravastatin glucuronide beta-glucuronidase (PVSGLUC_GLCAASE)
   H2O + pravastatin glucuronide → D-glucuronate + pravastatin  (cytosol)
   Genes: 1005433.3.1914_56.peg or 1005433.3.1915_56.peg

137. Lactam N-Glucuronide Of R406 beta-glucuronidase (R406_GLC_GLCAASE)
   H2O + Lactam N-Glucuronide Of R406 → D-glucuronate + H+ + R406  (cytosol)
   Genes: 1005433.3.1914_56.peg or 1005433.3.1915_56.peg

138. Glucuronide R529 beta-glucuronidase (R529_GLC_GLCAASE)
   H2O + Glucuronide R529 → D-glucuronate + H+ + R529  (cytosol)
   Genes: 1005433.3.1914_56.peg or 1005433.3.1915_56.peg

139. Regorafenib-glucuronide beta-glucuronidase (REGFNB_GLC_GLCAASE)
   H2O + regorafenib-N-ß-glucuronide → D-glucuronate + H+ + Regorafenib  (cytosol)
   Genes: 1005433.3.1914_56.peg or 1005433.3.1915_56.peg

140. Repaglinide Acyl-Beta-D-Glucuronide beta-glucuronidase (REP_GLC_GLCAASE)
   H2O + Repaglinide Acyl-Beta-D-Glucuronide → D-glucuronate + H+ + Repaglinide  (cytosol)
   Genes: 1005433.3.1914_56.peg or 1005433.3.1915_56.peg

141. SKF 104557 Carbamyl Glucuronide beta-glucuronidase (RPN_104557_CB_GLC_GLCAASE)
   H2O + SKF 104557 Carbamyl Glucuronide → CO2 + D-glucuronate + H+ + SKF 104557 (N-Despropyl Ropinirole)  (cytosol)
   Genes: 1005433.3.1914_56.peg or 1005433.3.1915_56.peg

142. SKF 96990 Glucuronide beta-glucuronidase (RPN_96990_GLC_GLCAASE)
   H2O + SKF 96990 Glucuronide → D-glucuronate + SKF 96990  (cytosol)
   Genes: 1005433.3.1914_56.peg or 1005433.3.1915_56.peg

143. SKF 89124 Glucuronide beta-glucuronidase (RPN_OH_GLC_GLCAASE)
   H2O + SKF 89124 Glucuronide → D-glucuronate + Hydroxy Ropinirole  (cytosol)
   Genes: 1005433.3.1914_56.peg or 1005433.3.1915_56.peg

144. rosuvastatin-glucuronide beta-glucuronidase (RSVGLUC_GLCAASE)
   2 H2O + rosuvastatin-glucuronide → 2 D-glucuronate + 2 H+ + rosuvastatin  (cytosol)
   Genes: 1005433.3.1914_56.peg or 1005433.3.1915_56.peg

145. R-6-Hydroxywarfarin Glucuronate beta-glucuronidase (R_6OH_WARF_GLC_GLCAASE)
   R-6-Hydroxywarfarin Glucuronate + H2O → R-6-Hydroxywarfarin + D-glucuronate + 2 H+  (cytosol)
   Genes: 1005433.3.1914_56.peg or 1005433.3.1915_56.peg

146. R-7-Hydroxy Warfarin Glucuronate beta-glucuronidase (R_7OH_WARF_GLC_GLCAASE)
   R-7-Hydroxy Warfarin Glucuronate + H2O → R-7-Hydroxywarfarin + D-glucuronate + 2 H+  (cytosol)
   Genes: 1005433.3.1914_56.peg or 1005433.3.1915_56.peg

147. R-8-Hydroxywarfarin Glucuronate beta-glucuronidase (R_8OH_WARF_GLC_GLCAASE)
   R-8-Hydroxywarfarin Glucuronate + H2O → R-8-Hydroxywarfarin + D-glucuronate + 2 H+  (cytosol)
   Genes: 1005433.3.1914_56.peg or 1005433.3.1915_56.peg

148. SCH 488128 beta-glucuronidase (SCH_488128_GLCAASE)
   H2O + SCH 488128 → Ezetimibe + D-glucuronate  (cytosol)
   Genes: 1005433.3.1914_56.peg or 1005433.3.1915_56.peg

149. SCH 57871 Glucuronide beta-glucuronidase (SCH_57871_GLC_GLCAASE)
   H2O + SCH 57871 Glucuronide → D-glucuronate + SCH 57871  (cytosol)
   Genes: 1005433.3.1914_56.peg or 1005433.3.1915_56.peg

150. Selenate reductase (2-demethylmenaquinone), periplasmatic (SELRdmqpp)
   2-Demethylmenaquinol 8 [cytosol] + selenate [periplasm] → 2-Demethylmenaquinone 8 [cytosol] + H2O [periplasm] + selenite [periplasm]

151. Selenate reductase (Menaquinol), periplasmatic (SELRmqpp)
   Menaquinol 8 [cytosol] + selenate [periplasm] → H2O [periplasm] + Menaquinone 8 [cytosol] + selenite [periplasm]

152. Nw 1689 Acyl Glucuronide beta-glucuronidase (SFND_1689_GLC_GLCAASE)
   H2O + Nw 1689 Acyl Glucuronide → D-glucuronate + H+ + Nw 1689 (N-Dealkylated Safinamide)  (cytosol)
   Genes: 1005433.3.1914_56.peg or 1005433.3.1915_56.peg

153. Sulfathiazole Glucuronide beta-glucuronidase (SFTZ_GLC_GLCAASE)
   H2O + Sulfathiazole Glucuronide → D-glucuronate + Sulfathiazole  (cytosol)
   Genes: 1005433.3.1914_56.peg or 1005433.3.1915_56.peg

154. simvastatin-acyl-glucuronide beta-glucuronidase (SIMVGLUC_GLCAASE)
   H2O + simvastatin-acyl-glucuronide → D-glucuronate + H+ + simvastatin dihydroxy acid form  (cytosol)
   Genes: 1005433.3.1914_56.peg or 1005433.3.1915_56.peg

155. 2-Sulfamoylacetylphenol Glucuronide beta-glucuronidase (SMAP_GLC_GLCAASE)
   H2O + 2-Sulfamoylacetylphenol Glucuronide → D-glucuronate + H+ + 2-Sulfamoylacetylphenol  (cytosol)
   Genes: 1005433.3.1914_56.peg or 1005433.3.1915_56.peg

156. SN38 glucuronide beta-glucuronidase (SN38G_GLCAASE)
   H2O + SN38 glucuronide → D-glucuronate + H+ + SN-38  (cytosol)
   Genes: 1005433.3.1914_56.peg or 1005433.3.1915_56.peg

157. Sulfinpyrazone Glucuronide beta-glucuronidase (SPZ_GLC_GLCAASE)
   H2O + Sulfinpyrazone Glucuronide → D-glucuronate + Sulfinpyrazone  (cytosol)
   Genes: 1005433.3.1914_56.peg or 1005433.3.1915_56.peg

158. Sulfinpyrazone Sulfone Glucuronide beta-glucuronidase (SPZ_SFN_GLC_GLCAASE)
   H2O + Sulfinpyrazone Sulfone Glucuronide → D-glucuronate + Sulfinpyrazone Sulfone  (cytosol)
   Genes: 1005433.3.1914_56.peg or 1005433.3.1915_56.peg

159. Sitagliptin M3 (Ether Glucuronide Conjugate Of A Hydroxylated Derivative) beta-glucuronidase (STG_M3_GLCAASE)
   H2O + Sitagliptin M3 (Ether Glucuronide Conjugate Of A Hydroxylated Derivative) → D-glucuronate + Sitagliptin  (cytosol)
   Genes: 1005433.3.1914_56.peg or 1005433.3.1915_56.peg

160. Sitagliptin M4 (N-Carbomyl Glucuronide Conjugate) beta-glucuronidase (STG_M4_GLCAASE)
   H2O + H+ + Sitagliptin M4 (N-Carbomyl Glucuronide Conjugate) → CO2 + D-glucuronate + Sitagliptin  (cytosol)
   Genes: 1005433.3.1914_56.peg or 1005433.3.1915_56.peg

161. S-4-Hydroxywarfarin Glucuronate beta-glucuronidase (S_4OH_WARF_GLC_GLCAASE)
   S-4-Hydroxywarfarin Glucuronate + H2O → S-4-Hydroxywarfarin + D-glucuronate + 2 H+  (cytosol)
   Genes: 1005433.3.1914_56.peg or 1005433.3.1915_56.peg

162. S-6-Hydroxywarfarin Glucuronate beta-glucuronidase (S_6OH_WARF_GLC_GLCAASE)
   S-6-Hydroxywarfarin Glucuronate + H2O → S-6-Hydroxywarfarin + D-glucuronate + 2 H+  (cytosol)
   Genes: 1005433.3.1914_56.peg or 1005433.3.1915_56.peg

163. N-(2-Methyl-3-Chlorophenyl)-Anthranilic Acid beta-glucuronidase (TAT_GLCAASE)
   H2O + N-(2-Methyl-3-Chlorophenyl)-Anthranilic Acid → D-glucuronate + H+ + Tolfenamic Acid  (cytosol)
   Genes: 1005433.3.1914_56.peg or 1005433.3.1915_56.peg

164. Troglitazone Glucuronide beta-glucuronidase (TGZ_GLC_GLCAASE)
   H2O + Troglitazone Glucuronide → D-glucuronate + Troglitazone  (cytosol)
   Genes: 1005433.3.1914_56.peg or 1005433.3.1915_56.peg

165. NAD(P) transhydrogenase, periplasmatic (THD2pp), EC 1.6.1.1
   2 H+ [periplasm] + NADH [cytosol] + NADP+ [cytosol] → 2 H+ [cytosol] + NAD+ [cytosol] + NADPH [cytosol]

166. N-(2-Hydroxymethyl-3-Chlorophenyl)-Anthranilic Acid beta-glucuronidase (TLF_A_M1_GLCAASE)
   H2O + N-(2-Hydroxymethyl-3-Chlorophenyl)-Anthranilic Acid → D-glucuronate + H+ + Tolfenamic Acid 2  (cytosol)
   Genes: 1005433.3.1914_56.peg or 1005433.3.1915_56.peg

167. N-(2-Hydroxymethyl-3-Chloro-4-Hydroxyphenyl)-Anthranilic Acid beta-glucuronidase (TLF_A_M2_GLCAASE)
   H2O + N-(2-Hydroxymethyl-3-Chloro-4-Hydroxyphenyl)-Anthranilic Acid → D-glucuronate + H+ + Tolfenamic Acid 2A  (cytosol)
   Genes: 1005433.3.1914_56.peg or 1005433.3.1915_56.peg

168. N-(2-Formyl-3-Chlorophenyl) Anthranilic Acid beta-glucuronidase (TLF_A_M3_GLCAASE)
   H2O + N-(2-Formyl-3-Chlorophenyl) Anthranilic Acid → D-glucuronate + H+ + Tolfenamic Acid 3  (cytosol)
   Genes: 1005433.3.1914_56.peg or 1005433.3.1915_56.peg

169. Tolfenamic Acid M4A beta-glucuronidase (TLF_A_M4A_GLCAASE)
   H2O + Tolfenamic Acid M4A → D-glucuronate + H+ + Tolfenamic Acid 1A  (cytosol)
   Genes: 1005433.3.1914_56.peg or 1005433.3.1915_56.peg

170. N-(2-Methyl-3- Chloro-4-Hydroxyphenyl)-Anthranilic Acid beta-glucuronidase (TLF_A_M4_GLCAASE)
   H2O + N-(2-Methyl-3- Chloro-4-Hydroxyphenyl)-Anthranilic Acid → D-glucuronate + H+ + Tolfenamic Acid 1A  (cytosol)
   Genes: 1005433.3.1914_56.peg or 1005433.3.1915_56.peg

171. Tolfenamic Acid M5A beta-glucuronidase (TLF_A_M5A_GLCAASE)
   H2O + Tolfenamic Acid M5A → D-glucuronate + Tolfenamic Acid 1B  (cytosol)
   Genes: 1005433.3.1914_56.peg or 1005433.3.1915_56.peg

172. Tolfenamic Acid M5B beta-glucuronidase (TLF_A_M5B_GLCAASE)
   H2O + Tolfenamic Acid M5B → D-glucuronate + N-(2-Methyl-3-Chloro-5-Hydroxyphenyl)-Anthranilic Acid  (cytosol)
   Genes: 1005433.3.1914_56.peg or 1005433.3.1915_56.peg

173. N-(2-Methyl-3-Chloro-5-Hydroxyphenyl)-Anthranilic Acid beta-glucuronidase (TLF_A_M5_GLCAASE)
   H2O + N-(2-Methyl-3-Chloro-5-Hydroxyphenyl)-Anthranilic Acid → D-glucuronate + H+ + Tolfenamic Acid 1B  (cytosol)
   Genes: 1005433.3.1914_56.peg or 1005433.3.1915_56.peg

174. N-(2-Carboxy-3-Chlorophenyl)-Anthranilic Acid beta-glucuronidase (TLF_A_M6_GLCAASE)
   H2O + N-(2-Carboxy-3-Chlorophenyl)-Anthranilic Acid → D-glucuronate + H+ + Tolfenamic Acid 4  (cytosol)
   Genes: 1005433.3.1914_56.peg or 1005433.3.1915_56.peg

175. N-(2-Methyl-3-Chloro-4-Metoxyphenyl)-Anthranilic Acid beta-glucuronidase (TLF_A_M9_GLCAASE)
   H2O + N-(2-Methyl-3-Chloro-4-Metoxyphenyl)-Anthranilic Acid → D-glucuronate + H+ + Tolfenamic Acid 1X  (cytosol)
   Genes: 1005433.3.1914_56.peg or 1005433.3.1915_56.peg

176. Telmisartan Glucuronide beta-glucuronidase (TLMS_GLC_GLCAASE)
   H2O + Telmisartan Glucuronide → D-glucuronate + H+ + Telmisartan  (cytosol)
   Genes: 1005433.3.1914_56.peg or 1005433.3.1915_56.peg

177. Tolcapone N-Acetyl Amino Glucuronide beta-glucuronidase (TOLCP_AC_GLC_GLCAASE)
   H2O + Tolcapone N-Acetyl Amino Glucuronide → D-glucuronate + Tolcapone N-Acetyl Amino Metabolite  (cytosol)
   Genes: 1005433.3.1914_56.peg or 1005433.3.1915_56.peg

178. Tolcapone Amine Glucuronide beta-glucuronidase (TOLCP_AM_GLC_GLCAASE)
   H2O + Tolcapone Amine Glucuronide → D-glucuronate + Tolcapone Amine Derivative  (cytosol)
   Genes: 1005433.3.1914_56.peg or 1005433.3.1915_56.peg

179. Tolcapone 3-Beta-D-Glucuronide beta-glucuronidase (TOLCP_GLC_GLCAASE)
   H2O + Tolcapone 3-Beta-D-Glucuronide → D-glucuronate + Tolcapone  (cytosol)
   Genes: 1005433.3.1914_56.peg or 1005433.3.1915_56.peg

180. Tempol 1-O-Glucuronide And 4-O-Glucoside beta-glucuronidase (TPNO_1GLC_4G_GLCAASE)
   H2O + Tempol 1-O-Glucuronide And 4-O-Glucoside → D-glucuronate + H+ + Tempol 4-O-Glucoside  (cytosol)
   Genes: 1005433.3.1914_56.peg or 1005433.3.1915_56.peg

181. Tempol 4-O-Glucuronide beta-glucuronidase (TPNO_4GLC_GLCAASE)
   H2O + Tempol 4-O-Glucuronide → D-glucuronate + H+ + Tempol Hydroxylamine  (cytosol)
   Genes: 1005433.3.1914_56.peg or 1005433.3.1915_56.peg

182. thiomethyl-sulphoxide-acetaminophen-glucuronide beta-glucuronidase (TSACMGLUC_GLCAASE)
   H2O + thiomethyl-sulphoxide-acetaminophen-glucuronide → D-glucuronate + thiomethyl-sulphoxide-conjugate-acetaminophen  (cytosol)
   Genes: 1005433.3.1914_56.peg or 1005433.3.1915_56.peg

183. Eltrombopag M3 (Glucuronide Conjugate) beta-glucuronidase (ELTR_M3_GLCAASE)
   2 S-Adenosyl-L-homocysteine + Eltrombopag M3 (Glucuronide Conjugate) + 4 H+ + 2 NADH → 2 S-Adenosyl-L-methionine + D-glucuronate + 2 NAD+ + Sb-611855 (Intermediate Of M3)  (cytosol)
   Genes: 1005433.3.1914_56.peg or 1005433.3.1915_56.peg

184. glucuronide-conjugate of 3-methoxy-acetaminophen beta-glucuronidase (GLC3MEACP_GLCAASE)
   S-Adenosyl-L-methionine + glucuronide-conjugate of 3-methoxy-acetaminophen + H2O → 3-methoxy-acetaminophen + S-Adenosyl-L-homocysteine + D-glucuronate + H+  (cytosol)
   Genes: 1005433.3.1914_56.peg or 1005433.3.1915_56.peg